# Cobalamin transport and metabolism - Polynucleobacter sp. SHI8
KEGG pathway poln04980
Organism: Polynucleobacter sp. SHI8 (Prokaryotes > Bacteria > Betaproteobacteria > Polynucleobacter)
The steps and any description are KEGG's general ones. This genome's genes are matched to them by orthology.
Only part of this genome's gene assignments is listed here.
Class: Organismal Systems > Digestive system

## Genes
* metH1 (PSHI8_22780): 5-methyltetrahydrofolate--homocysteine methyltransferase [K00548; EC 2.1.1.13]
* metH2 (PSHI8_22790): 5-methyltetrahydrofolate--homocysteine methyltransferase [K00548; EC 2.1.1.13]
